Gut microbiome atlas model msp_0711c: genome-scale metabolic model of Rikenella microfusus (metagenomic species pangenome msp_0711c)
An automatically built model of a metagenomic species pangenome from the Human Gut Microbiome Atlas. It has no gene rules.

The model has 1341 reactions, 1372 metabolites and 0 genes. Metabolites by compartment: cytosol 1233, boundary 135, extracellular 3, extracellularC 1.
The model file names no subsystems; reactions are grouped by the subsystem or pathway that their identifiers have in BiGG, VMH, KEGG or MetaCyc, so a group may be only a fragment of its pathway.

Subsystems (reactions, genes):
- Reactions with no subsystem: 370, 0
- Transport: 147, 0
- Exchange and demand reactions: 127, 0
- Purine metabolism: 52, 0
- Pyrimidine metabolism: 40, 0
- Fatty acid biosynthesis: 39, 0
- Cysteine and methionine metabolism: 19, 0
- Glycolysis / Gluconeogenesis: 18, 0
- Aminoacyl-tRNA biosynthesis: 18, 0
- Glycine, serine and threonine metabolism: 17, 0
- Starch and sucrose metabolism: 16, 0
- Arginine and proline metabolism: 14, 0
- Lysine biosynthesis: 14, 0
- Terpenoid backbone biosynthesis: 14, 0
- Alanine, aspartate and glutamate metabolism: 13, 0
- Galactose metabolism: 13, 0
- Phenylalanine, tyrosine and tryptophan biosynthesis: 13, 0
- One carbon pool by folate: 13, 0
- Amino sugar and nucleotide sugar metabolism: 12, 0
- Nicotinate and nicotinamide metabolism: 12, 0
- Ubiquinone and other terpenoid-quinone biosynthesis: 12, 0
- Valine, leucine and isoleucine biosynthesis: 12, 0
- Porphyrin and chlorophyll metabolism: 11, 0
- Histidine metabolism: 11, 0
- Tyrosine metabolism: 11, 0
- Pantothenate and CoA biosynthesis: 10, 0
- Pyruvate metabolism: 10, 0
- Citrate cycle (TCA cycle): 10, 0
- Folate biosynthesis: 10, 0
- Pentose phosphate pathway: 10, 0
- Lipopolysaccharide biosynthesis: 9, 0
- Drug metabolism - other enzymes: 9, 0
- Valine, leucine and isoleucine degradation: 8, 0
- Glycerophospholipid metabolism: 8, 0
- Glycerolipid metabolism: 8, 0
- Pentose and glucuronate interconversions: 7, 0
- Propanoate metabolism: 7, 0
- Fatty Acid Degradation: 7, 0
- Vitamin B6 metabolism: 7, 0
- Peptidoglycan biosynthesis: 7, 0
- Chloroalkane and chloroalkene degradation: 7, 0
- Riboflavin metabolism: 6, 0
- Streptomycin biosynthesis: 6, 0
- Thiamine metabolism: 6, 0
- Butanoate metabolism: 6, 0
- Glyoxylate and dicarboxylate metabolism: 5, 0
- Taurine and hypotaurine metabolism: 5, 0
- Glutathione metabolism: 5, 0
- beta-Alanine metabolism: 5, 0
- Tryptophan metabolism: 5, 0
- Cyanoamino acid metabolism: 5, 0
- Primary bile acid biosynthesis: 5, 0
- Sphingolipid metabolism: 5, 0
- D-Glutamine and D-glutamate metabolism: 4, 0
- Phenylalanine metabolism: 4, 0
- Biotin metabolism: 4, 0
- Fructose and mannose metabolism: 4, 0
- Steroid hormone biosynthesis: 4, 0
- Chlorocyclohexane and chlorobenzene degradation: 4, 0
- Sulfur metabolism: 3, 0
- Methane metabolism: 3, 0
- Inositol phosphate metabolism: 3, 0
- Selenocompound metabolism: 3, 0
- Nitrotoluene degradation: 3, 0
- Drug metabolism - cytochrome P450: 3, 0
- D-Alanine metabolism: 2, 0
- Nitrogen metabolism: 2, 0
- Carbon fixation in photosynthetic organisms: 2, 0
- L-idonate degradation: 2, 0
- Benzoate degradation: 2, 0
- Ascorbate and aldarate metabolism: 2, 0
- Lysine degradation: 2, 0
- Phosphonate and phosphinate metabolism: 2, 0
- Steroid biosynthesis: 2, 0
- Aminobenzoate degradation: 2, 0
- Styrene degradation: 2, 0
- glycine betaine biosynthesis IV (from glycine): 2, 0
- (aminomethyl)phosphonate degradation: 1, 0
- pyruvate fermentation to acetate and lactate I: 1, 0
- superoxide radicals degradation: 1, 0
- superpathway of chorismate metabolism: 1, 0
- S-methyl-5-thio-alpha-D-ribose 1-phosphate degradation II: 1, 0
- glycerol degradation V: 1, 0
- choline-O-sulfate degradation: 1, 0
- Synthesis and degradation of ketone bodies: 1, 0
- sedoheptulose bisphosphate bypass: 1, 0
- L-lysine biosynthesis I: 1, 0
- D-Arginine and D-ornithine metabolism: 1, 0
- lactose degradation II: 1, 0
- Phenylpropanoid biosynthesis: 1, 0
- Butirosin and neomycin biosynthesis: 1, 0
- Xylene degradation: 1, 0
- Limonene and pinene degradation: 1, 0
- Biosynthesis of ansamycins: 1, 0
- colanic acid building blocks biosynthesis: 1, 0
- Metabolism of xenobiotics by cytochrome P450: 1, 0
- superpathway of L-arginine and L-ornithine degradation: 1, 0
- N-Glycan biosynthesis: 1, 0
- Ether lipid metabolism: 1, 0
- Glycosphingolipid biosynthesis - ganglio series: 1, 0
- Penicillin and cephalosporin biosynthesis: 1, 0
- hypusine biosynthesis: 1, 0
- UREA CYCLE: 1, 0
- Biosynthesis of unsaturated fatty acids: 1, 0
- enterobacterial common antigen biosynthesis: 1, 0
- superpathway of cytosolic glycolysis (plants), pyruvate dehydrogenase and TCA cycle: 1, 0
- superpathway of fatty acid biosynthesis II (plant): 1, 0
- palmitate biosynthesis I (animals and fungi): 1, 0
- superpathway of branched chain amino acid biosynthesis: 1, 0
- superpathway of phospholipid biosynthesis I (bacteria): 1, 0
- Flavone and flavonol biosynthesis: 1, 0
- 1,5-anhydrofructose degradation: 1, 0
- sulfide oxidation III (persulfide dioxygenase): 1, 0
- ketogluconate metabolism: 1, 0
- ATP biosynthesis: 1, 0
- L-leucine degradation I: 1, 0

Biomass reaction Biomass_Bacteria: 54.613 H2O + 59.98 ATP + 0.001787 NAD + 4.5e-05 NADH + 0.000335 NADPH + 0.000112 NADP + 0.000168 CoA + 0.01128 NH3 + 0.000223 FAD + 0.000223 Pyridoxal phosphate + 0.000223 S-Adenosyl-L-methionine + 0.000279 Acetyl-CoA + 0.2557 L-Glutamate + 0.000223 Heme + 0.003008 Mn2+ + 0.5953 Glycine + 0.003008 Zn2+ + 0.4991 L-Alanine + 0.2091 GTP + 0.3334 L-Lysine + 0.2342 L-Aspartate + 0.000223 GSH + 0.00376 Sulfate + 0.2874 L-Arginine + 0.1298 CTP + 0.2557 L-Glutamine + 0.2097 L-Serine + 0.000223 TPP + 0.003008 Cu2+ + 0.1493 L-Methionine + 0.1401 UTP + 0.004512 Ca2+ + 0.05523 L-Tryptophan + 0.18 L-Phenylalanine + 0.134 L-Tyrosine + 3.1e-05 Malonyl-CoA + 9.8e-05 Succinyl-CoA + 0.08899 L-Cysteine + 0.000223 Tetrahydrofolate + 0.004512 Cl- + 0.4378 L-Leucine + 0.02481 dATP + 0.03327 Putrescine + 0.0921 L-Histidine + 0.000223 5-10-Methylenetetrahydrofolate + 0.2148 L-Proline + 0.2342 L-Asparagine + 0.003008 Co2+ + 0.4119 L-Valine + 0.2465 L-Threonine + 0.000223 10-Formyltetrahydrofolate + 0.000223 Chorismate + 0.000223 Riboflavin + 0.02561 dGTP + 0.007519 Mg + 0.006744 Spermidine + 0.2823 L-Isoleucine + 0.000223 5-Methyltetrahydrofolate + 0.02561 dCTP + 0.02481 TTP + 0.000223 Siroheme + 5.5e-05 Bactoprenyl diphosphate + 0.006767 Fe2+ + 0.006767 fe3 + 0.001345 two linked disacharide tripeptide murein units (uncrosslinked, middle of chain) + 0.000605 two disacharide linked murein units, tripeptide crosslinked tetrapeptide (A2pm->D-ala) (middle of chain) + 0.005381 two linked disacharide tetrapeptide murein units (uncrosslinked, middle of chain) + 0.005448 two disacharide linked murein units, tetrapeptide corsslinked tetrapeptide (A2pm->D-ala) (middle of chain) + 0.000673 three disacharide linked murein units (tetrapeptide crosslinked tetrapeptide (A2pm->D-ala) & tetrapeptide corsslinked tetrapeptide (A2pm->D-ala)) (middle of chain) => 59.81 ADP + 58.8062 Phosphate + 0.7498 PPi + 59.81 H+ + Biomass